Path2Models BMID000000141620: D-Glutamine and D-glutamate metabolism
Organism: Streptococcus equi subsp. zooepidemicus
6 reactions and 5 genes.
The model assigns no subsystems; reactions are grouped by the KEGG pathway of their KEGG reaction, so a group may be only a fragment of its pathway. Arrows are two-way because the pipeline did not curate directions.

1. UDP-N-acetylmuramoyl-L-alanine:D-glutamate ligase(ADP-forming) (MNXR5205_i), EC 6.3.2.9
   H(+) + ADP + phosphate + UDP-N-acetylmuramoyl-L-alanyl-D-glutamate(4-) ⇌ UDP-N-acetylmuramoyl-L-alaninate(3-) + ATP + D-glutamate  (intracellular)
   Genes: SZO_14000

2. glutamate racemase (MNXR31606_i), EC 5.1.1.3
   L-glutamate ⇌ D-glutamate  (intracellular)
   Genes: SZO_03250

3. UDP-N-acetylmuramate:L-alanine ligase (ADP-forming) (MNXR55986_i), EC 6.3.2.8
   H(+) + UDP-N-acetylmuramoyl-L-alaninate(3-) + ADP + phosphate ⇌ ATP + L-alanine zwitterion + UDP-N-acetyl-alpha-D-muramate  (intracellular)
   Genes: SZO_03150

4. L-Glutamine amidohydrolase (MNXR32746_i), EC 1.4.1.13, 1.4.7.1, 3.5.1.2, 3.5.1.38, 4.3.3.6, 6.3.5.4, 6.3.5.5
   H2O + L-glutamine zwitterion ⇌ NH4(+) + L-glutamate  (intracellular)
   Genes: SZO_16830

5. L-Glutamate:NADP+ oxidoreductase (deaminating) (MNXR33333_i), EC 1.4.1.13, 1.4.1.2, 1.4.1.3, 1.4.1.4
   H2O + NADP(+) + L-glutamate ⇌ H(+) + NH4(+) + 2-oxoglutarate + NADPH  (intracellular)
   Genes: SZO_08780

6. L-glutamate:NAD+ oxidoreductase (deaminating) (MNXR32818_i), EC 1.4.1.2, 1.4.1.3, 1.4.1.4
   H2O + NAD(+) + L-glutamate ⇌ H(+) + NADH(2-) + NH4(+) + 2-oxoglutarate  (intracellular)
   Genes: SZO_08780